AGORA2 Escherichia coli KTE160: Pyrimidine synthesis
Organism: Escherichia coli KTE160
23 reactions and 22 genes.

- 2 ATP + L-glutamine + H2O + Bicarbonate → 2 ADP + Carbamoyl phosphate + L-glutamate + 2 H+ + phosphate in the cytosol. Carbamoyl-Phosphate Synthase (Glutamine-Hydrolysing) (EC 6.3.5.5), encoded by 1169395.3.124_4.peg or 1169395.3.125_1.peg.
- L-aspartate + Carbamoyl phosphate → N-Carbamoyl-L-aspartate + H+ + phosphate in the cytosol. aspartate carbamoyltransferase (EC 2.1.3.2), encoded by 1169395.3.4574_5.peg.
- (S)-dihydroorotate + H2O ⇌ N-Carbamoyl-L-aspartate + H+ in the cytosol. Dihydroorotase (EC 3.5.2.3), encoded by 1169395.3.1123_6.peg.
- ATP + L-glutamine + H2O + UTP → ADP + CTP + L-glutamate + 2 H+ + phosphate in the cytosol. CTP Synthase (Glutamine) (EC 6.3.4.2), encoded by 1169395.3.2886_19.peg.
- (S)-dihydroorotate + Ubiquinone-8 → Orotate + Ubiquinol-8 in the cytosol. dihydoorotic acid dehydrogenase (quinone8) (EC 1.3.5.2), encoded by 1169395.3.1003_7.peg.
- Orotate + 5-Phospho-alpha-D-ribose 1-diphosphate → Orotidine 5-phosphate + Diphosphate in the cytosol. Orotidine-5-phosphate pyrophosphate phosphoribosyltransferase (EC 2.4.2.10), encoded by 1169395.3.3891_13.peg.
- H+ + Orotidine 5-phosphate → CO2 + UMP in the cytosol. Orotidine-5-Phosphate Decarboxylase (EC 4.1.1.23), encoded by 1169395.3.1358_14.peg.
- (S)-dihydroorotate + Menaquinone 8 → Menaquinol 8 + Orotate in the cytosol. dihydroorotic acid (menaquinone-8) (EC 1.3.5.2), encoded by 1169395.3.1003_7.peg.
- ATP + Uridine → ADP + H+ + UMP in the cytosol. Uridine Kinase (ATP:Uridine) (EC 2.7.1.213, 2.7.1.48), encoded by WKE_RS12485 or WP_001295424.1 or (WP_000808349.1 or WKE_RS09180).
- Cytidine + dCTP → CMP + dCDP + H+ in the cytosol. cytidine kinase (dCTP:Cytidine) (EC 2.7.1.48), encoded by WKE_RS12485 or (WP_000808349.1 or WKE_RS09180).
- Cytidine + dUTP → CMP + dUDP + H+ in the cytosol. cytidine kinase (dUTP:Cytidine) (EC 2.7.1.48), encoded by WKE_RS12485 or (WKE_RS09180 or WP_000808349.1).
- Cytidine + dATP → CMP + dADP + H+ in the cytosol. cytidine kinase (dATP:Cytidine) (EC 2.7.1.48), encoded by WKE_RS12485 or (WKE_RS09180 or WP_000808349.1).
- Cytidine + dGTP → CMP + dGDP + H+ in the cytosol. cytidine kinase (dGTP:Cytidine) (EC 2.7.1.48), encoded by WKE_RS12485 or (WKE_RS09180 or WP_000808349.1).
- Cytidine + dTTP → CMP + dTDP + H+ in the cytosol. cytidine kinase (dTTP:Cytidine) (EC 2.7.1.48), encoded by WKE_RS12485 or (WP_000808349.1 or WKE_RS09180).
- GTP + Uridine → GDP + H+ + UMP in the cytosol. uridine kinase (GTP:Uridine) (EC 2.7.1.48), encoded by WKE_RS12485 or WP_001295424.1 or (WKE_RS09180 or WP_000808349.1).
- ITP(3-) + Uridine → H+ + IDP(3-) + UMP in the cytosol. uridine kinase (ITP:Uridine) (EC 2.7.1.48), encoded by WKE_RS12485 or WP_001295424.1 or (WKE_RS09180 or WP_000808349.1).
- Uridine + UTP → H+ + UDP + UMP in the cytosol. uridine kinase (UTP:Uridine) (EC 2.7.1.48), encoded by WKE_RS12485 or (WP_000808349.1 or WKE_RS09180).
- dCTP + Uridine → dCDP + H+ + UMP in the cytosol. uridine kinase (dCTP:Uridine) (EC 2.7.1.48), encoded by WKE_RS12485 or (WKE_RS09180 or WP_000808349.1).
- dUTP + Uridine → dUDP + H+ + UMP in the cytosol. uridine kinase (dUTP:Uridine) (EC 2.7.1.48), encoded by WKE_RS12485 or (WP_000808349.1 or WKE_RS09180).
- dATP + Uridine → dADP + H+ + UMP in the cytosol. uridine kinase (dATP:Uridine) (EC 2.7.1.48), encoded by WKE_RS12485 or (WKE_RS09180 or WP_000808349.1).
- dGTP + Uridine → dGDP + H+ + UMP in the cytosol. uridine kinase (dGTP:Uridine) (EC 2.7.1.48), encoded by WKE_RS12485 or (WP_000808349.1 or WKE_RS09180).
- dTTP + Uridine → dTDP + H+ + UMP in the cytosol. uridine kinase (dTTP:Uridine) (EC 2.7.1.48), encoded by WKE_RS12485 or (WP_000808349.1 or WKE_RS09180).
- alpha-D-Ribose 5-phosphate + uracil ⇌ H2O + Pseudouridine 5-phosphate in the cytosol. yUMP synthetase (EC 4.2.1.70), encoded by (WKE_RS11205 and WKE_RS07110) or (WKE_RS22125 and (WKE_RS17410 or WP_000846350.1) and WKE_RS11930 and WKE_RS16500 and WKE_RS17165 and (WKE_RS10010 or WP_000079112.1)).